2572075.3 (emmamglass/PATHGENN): Pentose and glucuronate interconversions
Organism: Campylobacter jejuni
3 reactions and 4 genes.
The model file names no subsystems; reactions are grouped by the subsystem or pathway that their identifiers have in BiGG, VMH, KEGG or MetaCyc, so a group may be only a fragment of its pathway.
Identifiers like cjb:BN148_0482 are KEGG genes, often of other species, which seem to stand in for this genome's matching genes.

1. D-Altronate Hydro-Lyase (2-Dehydro-3-Deoxy-D-Gluconate-Forming) (rxn01122_c), EC 4.2.1.7
   D-Altronate -> 2-keto-3-deoxygluconate + H2O  (cytosol)
   Genes: cjb:BN148_0482 or cjs:CJS3_0475

2. 2-Dehydro-3-Deoxy-D-Pentonate Glycolaldehyde-Lyase (Pyruvate-Forming) (rxn01306_c), EC 4.1.2.28
   2-Dehydro-3-deoxy-D-xylonate <-> Glycolaldehyde + Pyruvate  (cytosol)
   Genes: pls:VT03_03445

3. GALU (rxn38117_c), EC 2.7.7.9
   UTP + Glucose-1-phosphate <-> PPi + UDP-glucose  (cytosol)
   Genes: cje:Cj1536c

Genes: cjb:BN148_0482, cjs:CJS3_0475, pls:VT03_03445, cje:Cj1536c